Galactose metabolism - Bordetella genomosp. 13
KEGG pathway bgm00052
Organism: Bordetella genomosp. 13 (Prokaryotes > Bacteria > Betaproteobacteria > Bordetella)
Derived from the reference map by orthology, which does not show that the pathway is active here.
Only part of this genome's gene assignments is listed here.
Class: Metabolism > Carbohydrate metabolism

UDP-Galf biosynthesis, UDP-Glc => UDP-Galf (module M01004, complete in this genome)
1. UDP-glucose <=> UDP-alpha-D-galactose (R00291, EC 5.1.3.2). Catalysed by UDP-glucose 4-epimerase: CAL15_06550, CAL15_22965.
2. UDP-alpha-D-galactose <=> UDP-alpha-D-galactofuranose (R00505, EC 5.4.99.9). Catalysed by UDP-galactopyranose mutase: CAL15_23430.

Further reactions
- 2-Dehydro-3-deoxy-D-galactonate => 2-Dehydro-3-deoxy-6-phospho-D-galactonate. ATP + 2-Dehydro-3-deoxy-D-galactonate <=> ADP + 2-Dehydro-3-deoxy-6-phospho-D-galactonate (R03387, EC 2.7.1.58). Catalysed by 2-dehydro-3-deoxygalactonokinase: CAL15_02715.
- Galactitol => D-Tagatose. Galactitol + NAD+ <=> D-Tagatose + NADH + H+ (R02928, EC 1.1.1.16). Catalysed by galactitol 2-dehydrogenase / sorbitol dehydrogenase: CAL15_12945.
- D-Glucose 1-phosphate <=> UDP-glucose. UTP + D-Glucose 1-phosphate <=> Diphosphate + UDP-glucose (R00289, EC 2.7.7.9). Catalysed by UTP--glucose-1-phosphate uridylyltransferase: CAL15_18970.
- D-Glucose 1-phosphate <=> alpha-D-Glucose 6-phosphate (R00959, EC 5.4.2.2). Catalysed by phosphomannomutase / phosphoglucomutase: CAL15_04320, CAL15_12375.

Modules complete in this genome
- Galactonate degradation, De Ley-Doudoroff pathway, galactonate => glycerate-3P (M00552)
- UDP-Galf biosynthesis, UDP-Glc => UDP-Galf (M01004)
